# Biosynthesis of secondary metabolites - Rouxiella chamberiensis (part 2 of 3)
KEGG pathway rcb01110
Organism: Rouxiella chamberiensis (Prokaryotes > Bacteria > Enterobacteria > Rouxiella)
The steps and any description are KEGG's general ones. This genome's genes are matched to them by orthology.

## Valine/isoleucine biosynthesis, pyruvate => valine / 2-oxobutanoate => isoleucine (module M00019, partly present)
(2) (S)-2-Acetolactate <=> 3-Hydroxy-3-methyl-2-oxobutanoic acid. Reaction R05071. No gene is listed for this step.
(3) 3-Hydroxy-3-methyl-2-oxobutanoic acid <=> (R)-2,3-Dihydroxy-3-methylbutanoate. Reaction R04440. No gene is listed for this step.
(4) (R)-2,3-Dihydroxy-3-methylbutanoate <=> 3-Methyl-2-oxobutanoic acid. (R)-2,3-Dihydroxy-3-methylbutanoate <=> 3-Methyl-2-oxobutanoic acid + H2O (R04441, EC 4.2.1.9). Catalysed by dihydroxy-acid dehydratase: ilvD (O1V66_16450).
(5) 3-Methyl-2-oxobutanoic acid <=> L-Valine. Reaction R01214 (O1V66_16455), as in step 1 of module M00119.
(6) New starting compound: 2-Oxobutanoate <=> (S)-2-Aceto-2-hydroxybutanoate. Pyruvate + 2-Oxobutanoate <=> (S)-2-Aceto-2-hydroxybutanoate + CO2 (R08648, EC 2.2.1.6). Catalysed by acetolactate synthase I/II/III large subunit: alsS, ilvI, ilvG; acetolactate synthase I/III small subunit: ilvN; acetolactate synthase II small subunit: ilvM.
(7) (S)-2-Aceto-2-hydroxybutanoate <=> (R)-3-Hydroxy-3-methyl-2-oxopentanoate. Reaction R05069. No gene is listed for this step.
(8) (R)-3-Hydroxy-3-methyl-2-oxopentanoate <=> (R)-2,3-Dihydroxy-3-methylpentanoate. Reaction R05068. No gene is listed for this step.
(9) (R)-2,3-Dihydroxy-3-methylpentanoate <=> (S)-3-Methyl-2-oxopentanoic acid. (R)-2,3-Dihydroxy-3-methylpentanoate <=> (S)-3-Methyl-2-oxopentanoic acid + H2O (R05070, EC 4.2.1.9). Catalysed by dihydroxy-acid dehydratase: ilvD.
(10) (S)-3-Methyl-2-oxopentanoic acid <=> L-Isoleucine. L-Isoleucine + 2-Oxoglutarate <=> (S)-3-Methyl-2-oxopentanoic acid + L-Glutamate (R02199, EC 2.6.1.42). Catalysed by branched-chain amino acid aminotransferase: O1V66_16455.

## Tryptophan biosynthesis, chorismate => tryptophan (module M00023, partly present)
(1) Chorismate <=> Anthranilate. Chorismate + Ammonia <=> Anthranilate + Pyruvate + H2O (R00985, EC 4.1.3.27). Catalysed by anthranilate synthase component I: O1V66_09305. Alternatively: Chorismate + L-Glutamine <=> Anthranilate + Pyruvate + L-Glutamate (R00986, EC 4.1.3.27). Catalysed by anthranilate synthase component I: O1V66_09305.
(2) Anthranilate <=> N-(5-Phospho-D-ribosyl)anthranilate. Reaction R01073. No gene is listed for this step.
(3) N-(5-Phospho-D-ribosyl)anthranilate <=> 1-(2-Carboxyphenylamino)-1-deoxy-D-ribulose 5-phosphate (R03509, EC 5.3.1.24). Catalysed by indole-3-glycerol phosphate synthase / phosphoribosylanthranilate isomerase: trpCF (O1V66_09315).
(4) 1-(2-Carboxyphenylamino)-1-deoxy-D-ribulose 5-phosphate <=> Indoleglycerol phosphate. 1-(2-Carboxyphenylamino)-1-deoxy-D-ribulose 5-phosphate <=> Indoleglycerol phosphate + CO2 + H2O (R03508, EC 4.1.1.48). Catalysed by indole-3-glycerol phosphate synthase / phosphoribosylanthranilate isomerase: trpCF.
(5) Indoleglycerol phosphate <=> L-Tryptophan. L-Serine + Indoleglycerol phosphate <=> L-Tryptophan + D-Glyceraldehyde 3-phosphate + H2O (R02722, EC 4.2.1.20). Catalysed by tryptophan synthase alpha chain: trpA (O1V66_09325); tryptophan synthase beta chain: trpB (O1V66_09320).

## Threonine biosynthesis, aspartate => homoserine => threonine (module M00018, partly present)
(1) L-Aspartate <=> 4-Phospho-L-aspartate. Reaction R00480 (lysC, O1V66_16625), as in step 1 of module M00527.
(2) 4-Phospho-L-aspartate <=> L-Aspartate 4-semialdehyde. Reaction R02291 (asd), as in step 2 of module M00527.
(3) L-Aspartate 4-semialdehyde <=> L-Homoserine. L-Homoserine + NAD+ <=> L-Aspartate 4-semialdehyde + NADH + H+ (R01773, EC 1.1.1.3). Catalysed by bifunctional aspartokinase / homoserine dehydrogenase 2: O1V66_16625. Alternatively: L-Homoserine + NADP+ <=> L-Aspartate 4-semialdehyde + NADPH + H+ (R01775, EC 1.1.1.3). Catalysed by bifunctional aspartokinase / homoserine dehydrogenase 2: O1V66_16625.
(4) L-Homoserine <=> O-Phospho-L-homoserine. ATP + L-Homoserine <=> ADP + O-Phospho-L-homoserine (R01771, EC 2.7.1.39). Catalysed by homoserine kinase: thrB (O1V66_14685).
(5) O-Phospho-L-homoserine <=> L-Threonine. Reaction R01466. No gene is listed for this step.

## Ornithine-ammonia cycle (module M00978, partly present)
(1) Ammonia <=> L-Glutamine. ATP + L-Glutamate + Ammonia <=> ADP + Orthophosphate + L-Glutamine (R00253, EC 6.3.1.2). Catalysed by glutamine synthetase: glnA (O1V66_17015).
(2) L-Glutamine <=> Carbamoyl phosphate. 2 ATP + L-Glutamine + HCO3- + H2O <=> 2 ADP + Orthophosphate + L-Glutamate + Carbamoyl phosphate (R00575, EC 6.3.5.5). Catalysed by carbamoyl-phosphate synthase large subunit: carB (O1V66_14585); carbamoyl-phosphate synthase small subunit: carA (O1V66_14590).
(3) Carbamoyl phosphate <=> L-Citrulline. Carbamoyl phosphate + L-Ornithine <=> Orthophosphate + L-Citrulline (R01398, EC 2.1.3.3). Catalysed by ornithine carbamoyltransferase: argF (O1V66_14955).
(4) L-Citrulline <=> N-(L-Arginino)succinate. ATP + L-Citrulline + L-Aspartate <=> AMP + Diphosphate + N-(L-Arginino)succinate (R01954, EC 6.3.4.5). Catalysed by argininosuccinate synthase: O1V66_16595.
(5) N-(L-Arginino)succinate <=> L-Arginine. N-(L-Arginino)succinate <=> Fumarate + L-Arginine (R01086, EC 4.3.2.1). Catalysed by argininosuccinate lyase: argH (O1V66_16590).
(6) L-Arginine <=> CO2 + Ammonia. Reaction R13308. No gene is listed for this step.

## Glyoxylate cycle (module M00012, partly present)
(1) Acetyl-CoA + Oxaloacetate <=> Citrate. Citrate + CoA <=> Acetyl-CoA + H2O + Oxaloacetate (R00351, EC 2.3.3.1). Catalysed by citrate synthase: O1V66_12155.
(2) Citrate <=> cis-Aconitate. Citrate <=> cis-Aconitate + H2O (R01325, EC 4.2.1.3). Catalysed by aconitate hydratase 2 / 2-methylisocitrate dehydratase: acnB (O1V66_14235).
(3) cis-Aconitate <=> Isocitrate. Isocitrate <=> cis-Aconitate + H2O (R01900, EC 4.2.1.3). Catalysed by aconitate hydratase 2 / 2-methylisocitrate dehydratase: acnB.
(4) Isocitrate <=> Glyoxylate. Reaction R00479. No gene is listed for this step.
(5) Acetyl-CoA + Glyoxylate => (S)-Malate. Reaction R00472 or R00473 then R10612. No gene is listed for this step.
(6) (S)-Malate <=> Oxaloacetate. (S)-Malate + NAD+ <=> Oxaloacetate + NADH + H+ (R00342, EC 1.1.1.37). Catalysed by malate dehydrogenase: mdh (O1V66_19525).

## dTDP-L-Rha biosynthesis, Glc-1P => dTDP-L-Rha (module M00793, partly present)
(1) D-Glucose 1-phosphate <=> dTDP-glucose. dTTP + D-Glucose 1-phosphate <=> Diphosphate + dTDP-glucose (R02328, EC 2.7.7.24). Catalysed by glucose-1-phosphate thymidylyltransferase: rfbA (O1V66_08175).
(2) dTDP-glucose <=> dTDP-4-oxo-6-deoxy-D-glucose. Reaction R06513. No gene is listed for this step.
(3) dTDP-4-oxo-6-deoxy-D-glucose <=> dTDP-4-dehydro-beta-L-rhamnose (R06514, EC 5.1.3.13). Catalysed by dTDP-4-dehydrorhamnose 3,5-epimerase: rfbC (O1V66_08180).
(4) dTDP-4-dehydro-beta-L-rhamnose <=> dTDP-L-rhamnose. dTDP-L-rhamnose + NADP+ <=> dTDP-4-dehydro-beta-L-rhamnose + NADPH + H+ (R02777, EC 1.1.1.133). Catalysed by dTDP-4-dehydrorhamnose reductase: rfbD (O1V66_08185).

## Zeaxanthin biosynthesis, lycopene => beta-carotene => zeaxanthin (module M01045, partly present)
(1) Lycopene <=> gamma-Carotene. Reaction R05341. No gene is listed for this step.
(2) gamma-Carotene <=> beta-Carotene. Reaction R03824. No gene is listed for this step.
(3) beta-Carotene <=> beta-Cryptoxanthin. beta-Carotene + 2 Reduced ferredoxin + H+ + Oxygen <=> beta-Cryptoxanthin + 2 Oxidized ferredoxin + H2O (R07558, EC 1.14.15.24). Catalysed by beta-carotene 3-hydroxylase: O1V66_03955.
(4) beta-Cryptoxanthin <=> Zeaxanthin. beta-Cryptoxanthin + 2 Reduced ferredoxin + H+ + Oxygen <=> Zeaxanthin + 2 Oxidized ferredoxin + H2O (R07559, EC 1.14.15.24). Catalysed by beta-carotene 3-hydroxylase: O1V66_03955.

## Further reactions
3-Oxo-OPC8-CoA <=> OPC6-CoA. OPC6-CoA + Acetyl-CoA <=> CoA + 3-Oxo-OPC8-CoA (R07891, EC 2.3.1.16). Catalysed by acetyl-CoA acyltransferase: fadI (O1V66_01895), fadA (O1V66_15985).
3-Oxo-OPC6-CoA <=> OPC4-CoA. OPC4-CoA + Acetyl-CoA <=> CoA + 3-Oxo-OPC6-CoA (R07895, EC 2.3.1.16). Catalysed by acetyl-CoA acyltransferase: fadI, fadA.
3-Oxo-OPC4-CoA <=> (+)-7-Isojasmonic acid CoA. (+)-7-Isojasmonic acid CoA + Acetyl-CoA <=> CoA + 3-Oxo-OPC4-CoA (R07899, EC 2.3.1.16). Catalysed by acetyl-CoA acyltransferase: fadI, fadA.
Acetyl-CoA <=> Acetoacetyl-CoA. 2 Acetyl-CoA <=> CoA + Acetoacetyl-CoA (R00238, EC 2.3.1.16). Catalysed by acetyl-CoA acyltransferase: fadI, fadA.
trans-Anhydromevalonate 5-phosphate <=> Isopentenyl phosphate. trans-Anhydromevalonate 5-phosphate <=> Isopentenyl phosphate + CO2 (R12895, EC 4.1.1.126). Catalysed by flavin prenyltransferase: O1V66_02035.
1,4-Dihydroxy-2-naphthoyl-CoA <=> 1,4-Dihydroxy-2-naphthoate. 1,4-Dihydroxy-2-naphthoyl-CoA + H2O <=> 1,4-Dihydroxy-2-naphthoate + CoA (R07262, EC 3.1.2.28). Catalysed by 1,4-dihydroxy-2-naphthoyl-CoA hydrolase: O1V66_09755.
2-Phosphoglycolate <=> Glycolate. 2-Phosphoglycolate + H2O <=> Glycolate + Orthophosphate (R01334, EC 3.1.3.18). Catalysed by phosphoglycolate phosphatase: O1V66_18710.
Glycine <=> L-Serine. 5,10-Methylenetetrahydrofolate + Glycine + H2O <=> Tetrahydrofolate + L-Serine (R00945, EC 2.1.2.1). Catalysed by glycine hydroxymethyltransferase: O1V66_00600.
Hydroxypyruvate <=> D-Glycerate. D-Glycerate + NAD+ <=> Hydroxypyruvate + NADH + H+ (R01388, EC 1.1.1.81). Catalysed by glyoxylate/hydroxypyruvate/2-ketogluconate reductase: ghrB (O1V66_17450); glyoxylate/hydroxypyruvate reductase: ghrA (O1V66_04165).
Hydroxypyruvate <=> D-Glycerate. D-Glycerate + NADP+ <=> Hydroxypyruvate + NADPH + H+ (R01392, EC 1.1.1.79, 1.1.1.81). Catalysed by glyoxylate/hydroxypyruvate/2-ketogluconate reductase: ghrB; glyoxylate/hydroxypyruvate reductase: ghrA.
Glycine <=> Ammonia. Glycine + Tetrahydrofolate + NAD+ <=> 5,10-Methylenetetrahydrofolate + Ammonia + CO2 + NADH + H+ (R01221, EC 1.4.1.27). Catalysed by glycine cleavage system P protein (glycine dehydrogenase): gcvP (O1V66_20865); dihydrolipoyl dehydrogenase: lpdA (O1V66_14250); glycine cleavage system T protein (aminomethyltransferase): gcvT (O1V66_20855); glycine cleavage system H protein: gcvH (O1V66_20860).
Demethylmenaquinol <=> Menaquinol. Demethylmenaquinol + S-Adenosyl-L-methionine <=> Menaquinol + S-Adenosyl-L-homocysteine (R09736, EC 2.1.1.163). Catalysed by demethylmenaquinone methyltransferase / 2-methoxy-6-polyprenyl-1,4-benzoquinol methylase: ubiE.
3,4-Dihydroxy-L-phenylalanine <=> 4,5-seco-Dopa. 3,4-Dihydroxy-L-phenylalanine + Oxygen <=> 4,5-seco-Dopa (R08836, EC 1.13.11.-). Catalysed by 4,5-DOPA dioxygenase extradiol: ygiD (O1V66_20265).
D-Fructose 6-phosphate <=> D-Mannose 6-phosphate. D-Mannose 6-phosphate <=> D-Fructose 6-phosphate (R00772, EC 5.3.1.8). Catalysed by mannose-6-phosphate isomerase: manA (O1V66_06750).
D-Mannose 1-phosphate <=> GDP-mannose. GTP + D-Mannose 1-phosphate <=> Diphosphate + GDP-mannose (R00885, EC 2.7.7.13). Catalysed by mannose-1-phosphate guanylyltransferase: O1V66_05865.
Anthraniloyl-CoA <=> 2-Methylquinolin-4-ol. Anthraniloyl-CoA + 2 Malonyl-CoA <=> 2-Methylquinolin-4-ol + 3 CO2 + 3 CoA (R12049, EC 2.3.1.-). Catalysed by acyl carrier protein: O1V66_08060, acpP (O1V66_10495).
Indoleglycerol phosphate <=> Indole. Indoleglycerol phosphate <=> Indole + D-Glyceraldehyde 3-phosphate (R02340, EC 4.2.1.20). Catalysed by tryptophan synthase alpha chain: trpA; tryptophan synthase beta chain: trpB.
L-4-Hydroxyphenylglycine + L-Arginine + L-Serine <=> Nocardicin G. 5 ATP + 3 L-4-Hydroxyphenylglycine + L-Arginine + L-Serine + H2O <=> 5 AMP + 5 Diphosphate + Nocardicin G + L-4-Hydroxyphenylglycyl-L-arginine (R10880). Catalysed by MbtH protein: O1V66_19170.
ADP-glucose <=> Amylose. ADP-glucose + Amylose <=> ADP + Amylose (R02421, EC 2.4.1.21). Catalysed by starch synthase: glgA (O1V66_18525).
Starch <=> Maltodextrin. Starch + n H2O <=> (n+1) Maltodextrin (R11261, EC 3.2.1.68). Catalysed by isoamylase: glgX (O1V66_07685).
L-Lysine <=> N6-Hydroxy-L-lysine. L-Lysine + Oxygen + NADPH + H+ <=> N6-Hydroxy-L-lysine + NADP+ + H2O (R00448, EC 1.14.13.59). Catalysed by lysine N6-hydroxylase: O1V66_13555.
alpha-Carotene <=> Zeinoxanthin. alpha-Carotene + 2 Reduced ferredoxin + H+ + Oxygen <=> Zeinoxanthin + 2 Oxidized ferredoxin + H2O (R07530, EC 1.14.15.24). Catalysed by beta-carotene 3-hydroxylase: O1V66_03955.
Canthaxanthin <=> Phoenicoxanthin. Canthaxanthin + 2 Reduced ferredoxin + H+ + Oxygen <=> Phoenicoxanthin + 2 Oxidized ferredoxin + H2O (R07568, EC 1.14.15.24). Catalysed by beta-carotene 3-hydroxylase: O1V66_03955.
Phoenicoxanthin <=> Astaxanthin. Phoenicoxanthin + 2 Reduced ferredoxin + H+ + Oxygen <=> Astaxanthin + 2 Oxidized ferredoxin + H2O (R07572, EC 1.14.15.24). Catalysed by beta-carotene 3-hydroxylase: O1V66_03955.
Prephenate <=> L-Arogenate. Oxaloacetate + L-Arogenate <=> L-Aspartate + Prephenate (R01731, EC 2.6.1.57). Catalysed by aromatic-amino-acid transaminase: O1V66_15590.
L-Arogenate <=> L-Phenylalanine. L-Arogenate <=> L-Phenylalanine + H2O + CO2 (R00691, EC 4.2.1.51, 4.2.1.91). Catalysed by cyclohexadienyl dehydratase: O1V66_20765; chorismate mutase / prephenate dehydratase: pheA.
L-Lysine <=> Cadaverine. L-Lysine <=> Cadaverine + CO2 (R00462, EC 4.1.1.18). Catalysed by lysine decarboxylase: O1V66_21615.
trans,trans-Farnesyl diphosphate <=> di-trans,poly-cis-Undecaprenyl diphosphate. trans,trans-Farnesyl diphosphate + 8 Isopentenyl diphosphate <=> di-trans,poly-cis-Undecaprenyl diphosphate + 8 Diphosphate (R06447, EC 2.5.1.31). Catalysed by undecaprenyl diphosphate synthase: ispU (O1V66_21555).
trans,trans-Farnesyl diphosphate <=> all-trans-Octaprenyl diphosphate. trans,trans-Farnesyl diphosphate + 5 Isopentenyl diphosphate <=> all-trans-Octaprenyl diphosphate + 5 Diphosphate (R09248, EC 2.5.1.90). Catalysed by octaprenyl-diphosphate synthase: ispB (O1V66_19545).
Acyl-carrier protein + Malonyl-CoA <=> Malonyl-[acyl-carrier protein]. Malonyl-CoA + Acyl-carrier protein <=> CoA + Malonyl-[acyl-carrier protein] (R01626, EC 2.3.1.39). Catalysed by [acyl-carrier-protein] S-malonyltransferase: fabD (O1V66_10505).
Acetyl-CoA <=> Malonyl-CoA. ATP + Acetyl-CoA + HCO3- <=> ADP + Orthophosphate + Malonyl-CoA (R00742, EC 6.4.1.2). Catalysed by acetyl-CoA carboxylase, biotin carboxylase subunit: accC (O1V66_15400); acetyl-CoA carboxylase carboxyl transferase subunit alpha: accA (O1V66_21610); acetyl-CoA carboxylase carboxyl transferase subunit beta: accD (O1V66_02010); acetyl-CoA carboxylase biotin carboxyl carrier protein: accB (O1V66_15395).
Acetaldehyde <=> Acetate. Acetaldehyde + NAD+ + H2O <=> Acetate + NADH + H+ (R00710, EC 1.2.1.3). Catalysed by aldehyde dehydrogenase (NAD+): O1V66_06320.
Acetate <=> Acetyl-CoA. ATP + Acetate + CoA <=> AMP + Diphosphate + Acetyl-CoA (R00235, EC 6.2.1.1). Catalysed by acetyl-CoA synthetase: acs (O1V66_19155).
Propanoyl-CoA + Acetyl-CoA <=> 2-Methylacetoacetyl-CoA. Propanoyl-CoA + Acetyl-CoA <=> CoA + 2-Methylacetoacetyl-CoA (R00927, EC 2.3.1.16). Catalysed by acetyl-CoA acyltransferase: fadI, fadA.
cis-beta-D-Glucosyl-2-hydroxycinnamate <=> cis-2-Hydroxycinnamate. cis-beta-D-Glucosyl-2-hydroxycinnamate + H2O <=> cis-2-Hydroxycinnamate + D-Glucose (R04998, EC 3.2.1.21). Catalysed by beta-glucosidase: bglX (O1V66_19855).
Acetaldehyde <=> Acetate. Acetaldehyde + NADP+ + H2O <=> Acetate + NADPH + H+ (R00711, EC 1.2.1.-). Catalysed by aldehyde dehydrogenase: O1V66_06920.
Malonyl-CoA <=> Dodecanoyl-[acyl-carrier protein]. Malonyl-CoA + Acetyl-CoA <=> Dodecanoyl-[acyl-carrier protein] (R11671). Catalysed by 3-oxoacyl-[acyl-carrier protein] reductase: O1V66_02605, O1V66_03670, fabG (O1V66_10500), O1V66_15515; [acyl-carrier-protein] S-malonyltransferase: fabD.
L-Aspartate <=> Oxaloacetate. L-Aspartate + 2-Oxoglutarate <=> Oxaloacetate + L-Glutamate (R00355, EC 2.6.1.1). Catalysed by aspartate aminotransferase: O1V66_03620, O1V66_07250, O1V66_08955; aspartate aminotransferase: O1V66_11110.
Oxaloacetate <=> Phosphoenolpyruvate. ATP + Oxaloacetate <=> ADP + Phosphoenolpyruvate + CO2 (R00341, EC 4.1.1.49). Catalysed by phosphoenolpyruvate carboxykinase (ATP): pckA (O1V66_18630).
Pyruvate <=> Phosphoenolpyruvate. ATP + Pyruvate + H2O <=> AMP + Phosphoenolpyruvate + Orthophosphate (R00199, EC 2.7.9.2). Catalysed by pyruvate, water dikinase: ppsA (O1V66_09780).
Pyruvate <=> Phosphoenolpyruvate. ATP + Pyruvate <=> ADP + Phosphoenolpyruvate (R00200, EC 2.7.1.40). Catalysed by pyruvate kinase: pyk (O1V66_04590), pykF (O1V66_09695).
Pyruvate <=> Acetyl-CoA. Pyruvate + CoA + NAD+ <=> Acetyl-CoA + CO2 + NADH + H+ (R00209, EC 1.2.1.104). Catalysed by dihydrolipoyl dehydrogenase: lpdA; pyruvate dehydrogenase E2 component (dihydrolipoyllysine-residue acetyltransferase): aceF (O1V66_14255).
4-Coumarate <=> 4-Hydroxystyrene. 4-Coumarate <=> 4-Hydroxystyrene + CO2 (R02952, EC 4.1.1.102). Catalysed by flavin prenyltransferase: O1V66_02035.
Sinapyl alcohol <=> Syringyl lignin (R03919, EC 1.11.1.21). Catalysed by catalase-peroxidase: O1V66_02970.
L-Tyrosine <=> 3-(4-Hydroxyphenyl)pyruvate. L-Tyrosine + 2-Oxoglutarate <=> 3-(4-Hydroxyphenyl)pyruvate + L-Glutamate (R00734, EC 2.6.1.1, 2.6.1.57, 2.6.1.9). Catalysed by aspartate aminotransferase: O1V66_03620, O1V66_07250, O1V66_08955; aspartate aminotransferase: O1V66_11110; histidinol-phosphate aminotransferase: hisC; aromatic-amino-acid transaminase: O1V66_15590.
Coniferyl alcohol <=> Guaiacyl lignin (R02596, EC 1.11.1.21). Catalysed by catalase-peroxidase: O1V66_02970.
4-Coumaryl alcohol <=> p-Hydroxyphenyl lignin (R04007, EC 1.11.1.21). Catalysed by catalase-peroxidase: O1V66_02970.
Dimethylallyl diphosphate <=> tRNA containing 6-isopentenyladenosine. Dimethylallyl diphosphate + tRNA adenine <=> Diphosphate + tRNA containing 6-isopentenyladenosine (R01122, EC 2.5.1.75). Catalysed by tRNA dimethylallyltransferase: miaA (O1V66_19370).
Dimethylallyl diphosphate <=> 1-Hydroxy-2-methyl-2-butenyl 4-diphosphate. Dimethylallyl diphosphate + 2 Oxidized ferredoxin + H2O <=> 1-Hydroxy-2-methyl-2-butenyl 4-diphosphate + 2 Reduced ferredoxin + 2 H+ (R08210, EC 1.17.7.4). Catalysed by 4-hydroxy-3-methylbut-2-en-1-yl diphosphate reductase: ispH.
Menaquinone <=> Menaquinol. Menaquinone + H+ + NADH <=> Menaquinol + NAD+ (R02964, EC 1.6.5.2). Catalysed by NAD(P)H dehydrogenase (quinone): wrbA (O1V66_18185); NAD(P)H dehydrogenase (quinone): O1V66_17280.
Isochorismate <=> (2S,3S)-2,3-Dihydro-2,3-dihydroxybenzoate. Isochorismate + H2O <=> (2S,3S)-2,3-Dihydro-2,3-dihydroxybenzoate + Pyruvate (R03037, EC 3.3.2.1). Catalysed by bifunctional isochorismate lyase / aryl carrier protein: O1V66_19215.
(2S,3S)-2,3-Dihydro-2,3-dihydroxybenzoate <=> 2,3-Dihydroxybenzoate. (2S,3S)-2,3-Dihydro-2,3-dihydroxybenzoate + NAD+ <=> 2,3-Dihydroxybenzoate + NADH + H+ (R01505, EC 1.3.1.28). Catalysed by 2,3-dihydro-2,3-dihydroxybenzoate dehydrogenase: dhbA (O1V66_19220).
2,3-Dihydroxybenzoate <=> Enterochelin. 6 ATP + 3 2,3-Dihydroxybenzoate + 3 L-Serine <=> Enterochelin + 6 AMP + 6 Diphosphate (R07644, EC 6.3.2.14). Catalysed by bifunctional isochorismate lyase / aryl carrier protein: O1V66_19215; enterobactin synthetase component D / holo-[acyl-carrier protein] synthase: O1V66_08095; 2,3-dihydroxybenzoate---[aryl-carrier protein] ligase: O1V66_19210.
Isochorismate <=> Salicylate. Isochorismate <=> Salicylate + Pyruvate (R06602, EC 4.2.99.21). Catalysed by isochorismate pyruvate lyase: O1V66_05230.
Phylloquinol <=> Phylloquinone. Phylloquinone + NADH + H+ <=> Phylloquinol + NAD+ (R03816, EC 1.6.5.2). Catalysed by NAD(P)H dehydrogenase (quinone): wrbA; NAD(P)H dehydrogenase (quinone): O1V66_17280.
Diacetyl <=> (S)-Acetoin. Diacetyl + NADH + H+ <=> (S)-Acetoin + NAD+ (R09078, EC 1.1.1.304). Catalysed by meso-butanediol dehydrogenase / (S,S)-butanediol dehydrogenase / diacetyl reductase: O1V66_03545; meso-butanediol dehydrogenase / (S,S)-butanediol dehydrogenase / diacetyl reductase: O1V66_16070.
L-Valine <=> 3-Methyl-2-oxobutanoic acid. L-Valine + Pyruvate <=> 3-Methyl-2-oxobutanoic acid + L-Alanine (R01215, EC 2.6.1.66). Catalysed by valine--pyruvate aminotransferase: O1V66_17445; alanine-synthesizing transaminase: O1V66_02140.
2-Oxoglutarate <=> Succinyl-CoA. 2-Oxoglutarate + CoA + NAD+ <=> Succinyl-CoA + CO2 + NADH + H+ (R08549, EC 1.2.1.105). Catalysed by 2-oxoglutarate dehydrogenase E1 component: sucA (O1V66_12130); dihydrolipoyl dehydrogenase: lpdA.
L-Glutamate <=> 2-Oxoglutarate. 2 L-Glutamate + NADP+ <=> L-Glutamine + 2-Oxoglutarate + NADPH + H+ (R00114, EC 1.4.1.13). Catalysed by glutamate synthase (NADPH) small chain: O1V66_15105.
L-Glutamate <=> L-Glutamyl 5-phosphate. ATP + L-Glutamate <=> ADP + L-Glutamyl 5-phosphate (R00239, EC 2.7.2.11). Catalysed by glutamate 5-kinase: proB (O1V66_00265).
N-Acetyl-L-glutamate <=> N-Acetyl-L-glutamate 5-phosphate. ATP + N-Acetyl-L-glutamate <=> ADP + N-Acetyl-L-glutamate 5-phosphate (R02649, EC 2.7.2.8). Catalysed by acetylglutamate kinase: argB (O1V66_16600).
Links L-2,4-Diaminobutanoate and 1,3-Diaminopropane. L-2,4-Diaminobutanoate <=> 1,3-Diaminopropane + CO2 (R07650, EC 4.1.1.86). Catalysed by L-2,4-diaminobutyrate decarboxylase: O1V66_06960.
Uroporphyrinogen I <=> Coproporphyrinogen I. Uroporphyrinogen I <=> Coproporphyrinogen I + 4 CO2 (R04972, EC 4.1.1.37). Catalysed by uroporphyrinogen decarboxylase: hemE.
Heme <=> Heme O. Heme + H2O + trans,trans-Farnesyl diphosphate <=> Heme O + Diphosphate (R07411, EC 2.5.1.141). Catalysed by heme o synthase: cyoE (O1V66_12990).
3-Phospho-D-glycerate <=> 3-Phospho-D-glyceroyl phosphate. ATP + 3-Phospho-D-glycerate <=> ADP + 3-Phospho-D-glyceroyl phosphate (R01512, EC 2.7.2.3). Catalysed by phosphoglycerate kinase: pgk (O1V66_20755).
3-Phospho-D-glycerate <=> 3-Phosphonooxypyruvate. 3-Phospho-D-glycerate + NAD+ <=> 3-Phosphonooxypyruvate + NADH + H+ (R01513, EC 1.1.1.95). Catalysed by D-3-phosphoglycerate dehydrogenase / 2-oxoglutarate reductase: O1V66_03050, O1V66_17060, serA (O1V66_20815).
L-Serine <=> O-Phospho-L-serine. O-Phospho-L-serine + H2O <=> L-Serine + Orthophosphate (R00582, EC 3.1.3.3). Catalysed by phosphoserine phosphatase: serB (O1V66_14765).
O-Phospho-L-serine <=> 3-Phosphonooxypyruvate. O-Phospho-L-serine + 2-Oxoglutarate <=> 3-Phosphonooxypyruvate + L-Glutamate (R04173, EC 2.6.1.52). Catalysed by phosphoserine aminotransferase: serC (O1V66_11215).
L-Cystathionine <=> L-Homocysteine. L-Cystathionine + H2O <=> L-Homocysteine + Ammonia + Pyruvate (R01286, EC 4.4.1.13). Catalysed by cysteine-S-conjugate beta-lyase: O1V66_04235.
2-(2'-Methylthio)ethylmalic acid <=> 3-(2'-Methylthio)ethylmalic acid (R08620, EC 4.2.1.170). Catalysed by 3-isopropylmalate/(R)-2-methylmalate dehydratase large subunit: leuC.
2-Oxo-5-methylthiopentanoic acid <=> Homomethionine. 2-Oxo-5-methylthiopentanoic acid + L-Amino acid <=> Homomethionine + 2-Oxo acid (R08622, EC 2.6.1.-). Catalysed by branched-chain amino acid aminotransferase: O1V66_16455.
L-Homocysteine <=> L-Methionine. 5-Methyltetrahydropteroyltri-L-glutamate + L-Homocysteine <=> Tetrahydropteroyltri-L-glutamate + L-Methionine (R04405, EC 2.1.1.14). Catalysed by 5-methyltetrahydropteroyltriglutamate--homocysteine methyltransferase: O1V66_04815.
D-Glycerate <=> 2-Phospho-D-glycerate. D-Glycerate + ATP <=> 2-Phospho-D-glycerate + ADP (R08572, EC 2.7.1.165). Catalysed by glycerate 2-kinase: O1V66_14055; glycerate 2-kinase: O1V66_04745.
2-Phospho-D-glycerate <=> Phosphoenolpyruvate. 2-Phospho-D-glycerate <=> Phosphoenolpyruvate + H2O (R00658, EC 4.2.1.11). Catalysed by enolase 1/2/3: eno (O1V66_14020).
2-Phospho-D-glycerate <=> 3-Phospho-D-glycerate (R01518, EC 5.4.2.11). Catalysed by 2,3-bisphosphoglycerate-dependent phosphoglycerate mutase: gpmA (O1V66_12010); 2,3-bisphosphoglycerate-dependent phosphoglycerate mutase: gpmB (O1V66_14720).
Ammonia <=> L-Glutamine. L-Glutamine + H2O <=> L-Glutamate + Ammonia (R00256, EC 3.5.1.2, 6.3.5.5). Catalysed by glutaminase: glsB (O1V66_20655); carbamoyl-phosphate synthase large subunit: carB; carbamoyl-phosphate synthase small subunit: carA.
L-Proline <=> (S)-1-Pyrroline-5-carboxylate. L-Proline + NAD+ <=> (S)-1-Pyrroline-5-carboxylate + NADH + H+ (R01248, EC 1.5.1.2). Catalysed by pyrroline-5-carboxylate reductase: proC (O1V66_20680).
L-Proline <=> (S)-1-Pyrroline-5-carboxylate. L-Proline + NADP+ <=> (S)-1-Pyrroline-5-carboxylate + NADPH + H+ (R01251, EC 1.5.1.2). Catalysed by pyrroline-5-carboxylate reductase: proC.
ATP + Glycerol <=> ADP + sn-Glycerol 3-phosphate (R00847, EC 2.7.1.30). Catalysed by glycerol kinase: glpK (O1V66_16685).
Links D-Glyceraldehyde and D-Glycerate. D-Glyceraldehyde + NAD+ + H2O <=> D-Glycerate + NADH + H+ (R01752, EC 1.2.1.3). Catalysed by aldehyde dehydrogenase (NAD+): O1V66_06320.
Phosphatidate <=> CDP-diacylglycerol. CDP-diacylglycerol + H2O <=> CMP + Phosphatidate (R01797, EC 3.6.1.26). Catalysed by CDP-diacylglycerol pyrophosphatase: O1V66_18105.
CDP-diacylglycerol <=> Phosphatidylserine. CDP-diacylglycerol + L-Serine <=> CMP + Phosphatidylserine (R01800, EC 2.7.8.8). Catalysed by CDP-diacylglycerol---serine O-phosphatidyltransferase: pssA (O1V66_13710).
Phosphatidylserine <=> Phosphatidylethanolamine. Phosphatidylserine <=> Phosphatidylethanolamine + CO2 (R02055, EC 4.1.1.65). Catalysed by phosphatidylserine decarboxylase: asd (O1V66_19315).
Phosphatidate <=> 1-Acyl-sn-glycerol 3-phosphate. Phosphatidate + CoA <=> 1-Acyl-sn-glycerol 3-phosphate + Acyl-CoA (R02241, EC 2.3.1.51). Catalysed by 1-acyl-sn-glycerol-3-phosphate acyltransferase: O1V66_20325.
1,2-Diacyl-sn-glycerol <=> Phosphatidate. ATP + 1,2-Diacyl-sn-glycerol <=> ADP + Phosphatidate (R02240, EC 2.7.1.107). Catalysed by diacylglycerol kinase (ATP): O1V66_15665.
ADP <=> ATP. ATP + NDP <=> ADP + Nucleoside triphosphate (R00331, EC 2.7.4.6). Catalysed by nucleoside-diphosphate kinase: ndk (O1V66_00685).
